Transport, Inner Membrane in an organism or community that the file does not name
Subsystem of B_animalis_subsp_lactis_BL_04 (behzadk/ParaGEM), a genome-scale metabolic model of an organism or community that the file does not name. It holds 61 reactions and 24 genes.
The model file names no subsystems; reactions are grouped by the subsystem or pathway that their identifiers have in BiGG, VMH, KEGG or MetaCyc, so a group may be only a fragment of its pathway.

reaction | equation | compartment | EC | gene rule | PMID
1,2 diacylglycerol transport via flipping (periplasm to cytoplasm, n-C16:0) | 1,2-Diacyl-sn-glycerol (dihexadecanoyl, n-C16:0) [periplasm] -> 1,2-Diacyl-sn-glycerol (dihexadecanoyl, n-C16:0) [cytosol] | several | - | - | -
1,4-alpha-D-glucan transport via ABC system (periplasm) | ATP [cytosol] + H2O [cytosol] + 1,4-alpha-D-glucan [periplasm] -> 1,4-alpha-D-glucan [cytosol] + ADP [cytosol] + H+ [cytosol] + Phosphate [cytosol] | several | - | - | -
2-Acyl-sn-glycero-3-phosphoethanolamine (n-C12:0) transporter via facilitated diffusion (periplasm) | 2-Acyl-sn-glycero-3-phosphoethanolamine (n-C12:0) [periplasm] -> 2-Acyl-sn-glycero-3-phosphoethanolamine (n-C12:0) [cytosol] | several | - | - | -
2-Acyl-sn-glycero-3-phosphoethanolamine (n-C14:0) transporter via facilitated diffusion (periplasm) | 2-Acyl-sn-glycero-3-phosphoethanolamine (n-C14:0) [periplasm] -> 2-Acyl-sn-glycero-3-phosphoethanolamine (n-C14:0) [cytosol] | several | - | - | -
2-Acyl-sn-glycero-3-phosphoethanolamine (n-C14:1) transporter via facilitated diffusion (periplasm) | 2-Acyl-sn-glycero-3-phosphoethanolamine (n-C14:1) [periplasm] -> 2-Acyl-sn-glycero-3-phosphoethanolamine (n-C14:1) [cytosol] | several | - | - | -
2-Acyl-sn-glycero-3-phosphoethanolamine (n-C16:0) transporter via facilitated diffusion (periplasm) | 2-Acyl-sn-glycero-3-phosphoethanolamine (n-C16:0) [periplasm] -> 2-Acyl-sn-glycero-3-phosphoethanolamine (n-C16:0) [cytosol] | several | - | - | -
2-Acyl-sn-glycero-3-phosphoethanolamine (n-C16:1) transporter via facilitated diffusion (periplasm) | 2-Acyl-sn-glycero-3-phosphoethanolamine (n-C16:1) [periplasm] -> 2-Acyl-sn-glycero-3-phosphoethanolamine (n-C16:1) [cytosol] | several | - | - | -
2-Acyl-sn-glycero-3-phosphoethanolamine (n-C18:0) transporter via facilitated diffusion (periplasm) | 2-Acyl-sn-glycero-3-phosphoethanolamine (n-C18:0) [periplasm] -> 2-Acyl-sn-glycero-3-phosphoethanolamine (n-C18:0) [cytosol] | several | - | - | -
2-Acyl-sn-glycero-3-phosphoethanolamine (n-C18:1) transporter via facilitated diffusion (periplasm) | 2-Acyl-sn-glycero-3-phosphoethanolamine (n-C18:1) [periplasm] -> 2-Acyl-sn-glycero-3-phosphoethanolamine (n-C18:1) [cytosol] | several | - | - | -
Adenine transport via proton symport (reversible) (periplasm) | Adenine [periplasm] + H+ [periplasm] <-> Adenine [cytosol] + H+ [cytosol] | several | - | ACS45734_1 | -
D-alanyl-D-alanine (DalaDala) transport via ABC system (periplasm) | ATP [cytosol] + H2O [cytosol] + D-Alanyl-D-alanine [periplasm] -> ADP [cytosol] + D-Alanyl-D-alanine [cytosol] + H+ [cytosol] + Phosphate [cytosol] | several | - | - | -
L-alanine transport in via proton symport (periplasm) | L-Alanine [periplasm] + H+ [periplasm] -> L-Alanine [cytosol] + H+ [cytosol] | several | - | ACS45557_1 | -
L-arabinose transport via proton antiport (periplasm) | L-Arabinose [cytosol] + H+ [periplasm] -> H+ [cytosol] + L-Arabinose [periplasm] | several | - | ACS45503_1 | -
Arginine/ornithine antiporter (periplasm) | Ornithine [cytosol] + L-Arginine [periplasm] <-> L-Arginine [cytosol] + Ornithine [periplasm] | several | - | ACS46633_1 | -
Putrescine/ornithine antiporter (periplasm) | Ornithine [cytosol] + Putrescine [periplasm] <-> Putrescine [cytosol] + Ornithine [periplasm] | several | - | - | -
Beta-alanine transport in via proton symport (periplasm) | Beta-Alanine [periplasm] + H+ [periplasm] -> Beta-Alanine [cytosol] + H+ [cytosol] | several | - | ACS45557_1 | -
CO2 transporter via diffusion (periplasm) | CO2 [periplasm] <-> CO2 [cytosol] | several | - | none (spontaneous) | -
Copper transport via ABC system (periplasm) | ATP [cytosol] + H2O [cytosol] + Cu2+ [periplasm] -> ADP [cytosol] + Cu2+ [cytosol] + H+ [cytosol] + Phosphate [cytosol] | several | 3.6.3.4 | ACS45495_1 | -
D-alanine transport in via proton symport (periplasm) | D-Alanine [periplasm] + H+ [periplasm] -> D-Alanine [cytosol] + H+ [cytosol] | several | - | ACS45557_1 | -
D-serine transport in via proton symport (periplasm) | H+ [periplasm] + D-Serine [periplasm] -> H+ [cytosol] + D-Serine [cytosol] | several | - | ACS45557_1 | -
Fatty-acid--CoA ligase (isobutanoate transport via vectoral Co-A coupling) | ATP [cytosol] + CoA [cytosol] + H+ [periplasm] + Isobutyrate [periplasm] -> AMP [cytosol] + H+ [cytosol] + Diphosphate [cytosol] + Isobutyryl-CoA [cytosol] | several | - | - | -
Iron (III) transport via ABC system (GTP) (periplasm) | GTP [cytosol] + H2O [cytosol] + Fe3+ [periplasm] -> Fe3+ [cytosol] + GDP [cytosol] + H+ [cytosol] + Phosphate [cytosol] | several | - | ACS46266_1 | -
Fructose transport via PEP:Pyr PTS (f6p generating) (periplasm) | Phosphoenolpyruvate [cytosol] + D-Fructose [periplasm] -> D-Fructose 6-phosphate [cytosol] + Pyruvate [cytosol] | several | - | - | -
D-galactose transport in via proton symport (periplasm) | D-Galactose [periplasm] + H+ [periplasm] -> D-Galactose [cytosol] + H+ [cytosol] | several | - | - | -
D-glucose transport via PEP:Pyr PTS (periplasm) | Phosphoenolpyruvate [cytosol] + D-Glucose [periplasm] -> D-Glucose 6-phosphate [cytosol] + Pyruvate [cytosol] | several | - | - | -
4-aminobutyrate/glutamate antiport (periplasm) | 4-Aminobutanoate [cytosol] + L-Glutamate [periplasm] <-> L-Glutamate [cytosol] + 4-Aminobutanoate [periplasm] | several | - | ACS45822_1 | -
Glycerol transport via channel (periplasm) | Glycerol [cytosol] <-> Glycerol [periplasm] | several | - | none (spontaneous) | -
Glycine transport in via proton symport (periplasm) | Glycine [periplasm] + H+ [periplasm] -> Glycine [cytosol] + H+ [cytosol] | several | - | ACS45557_1 | -
Guanine transport in via proton symport (periplasm) | Guanine [periplasm] + H+ [periplasm] -> Guanine [cytosol] + H+ [cytosol] | several | - | ACS45734_1 | -
H2O transport via diffusion (periplasm) | H2O [periplasm] <-> H2O [cytosol] | several | - | ACS46179_1 (can also be spontaneous) | -
L-histidine reversible transport via proton symport (periplasm) | H+ [periplasm] + L-Histidine [periplasm] <-> H+ [cytosol] + L-Histidine [cytosol] | several | - | ACS45554_1 | -
Hypoxanthine transport in via proton symport (periplasm) | H+ [periplasm] + Hypoxanthine [periplasm] -> H+ [cytosol] + Hypoxanthine [cytosol] | several | - | ACS45734_1 | -
Lactose transport via proton aniport (periplasm) | Lactose [cytosol] + H+ [periplasm] -> H+ [cytosol] + Lactose [periplasm] | several | - | ACS45503_1 | -
L-methionine S-oxide transport via ABC system (periplasm) | ATP [cytosol] + H2O [cytosol] + L-Methionine Sulfoxide [periplasm] -> ADP [cytosol] + H+ [cytosol] + L-Methionine Sulfoxide [cytosol] + Phosphate [cytosol] | several | - | - | -
L-methionine R-oxide transport via ABC system (periplasm) | ATP [cytosol] + H2O [cytosol] + L-methionine-R-sulfoxide [periplasm] -> ADP [cytosol] + H+ [cytosol] + L-methionine-R-sulfoxide [cytosol] + Phosphate [cytosol] | several | - | - | -
Manganese (Mn+2) transport in via proton symport (periplasm) | H+ [periplasm] + Mn2+ [periplasm] -> H+ [cytosol] + Mn2+ [cytosol] | several | - | ACS46744_1 | -
NMN permease (periplasm) | NMN [periplasm] -> NMN [cytosol] | several | - | - | -
Phosphatidylethanolamine transport via ABC system (n-C12:0, periplasm) | ATP [cytosol] + H2O [cytosol] + Phosphatidylethanolamine (didodecanoyl, n-C12:0) [cytosol] -> ADP [cytosol] + H+ [cytosol] + Phosphate [cytosol] + Phosphatidylethanolamine (didodecanoyl, n-C12:0) [periplasm] | several | - | ACS45564_1 or ACS46881_1 | -
Phosphatidylethanolamine transport via ABC system (n-C14:0, periplasm) | ATP [cytosol] + H2O [cytosol] + Phosphatidylethanolamine (ditetradecanoyl, n-C14:0) [cytosol] -> ADP [cytosol] + H+ [cytosol] + Phosphate [cytosol] + Phosphatidylethanolamine (ditetradecanoyl, n-C14:0) [periplasm] | several | - | ACS45564_1 or ACS46881_1 | -
Phosphatidylethanolamine transport via ABC system (n-C14:1, periplasm) | ATP [cytosol] + H2O [cytosol] + Phosphatidylethanolamine (ditetradec-7-enoyl, n-C14:1) [cytosol] -> ADP [cytosol] + H+ [cytosol] + Phosphate [cytosol] + Phosphatidylethanolamine (ditetradec-7-enoyl, n-C14:1) [periplasm] | several | - | ACS45564_1 or ACS46881_1 | -
Phosphatidylethanolamine transport via ABC system (n-C16:0, periplasm) | ATP [cytosol] + H2O [cytosol] + Phosphatidylethanolamine (dihexadecanoyl, n-C16:0) [cytosol] -> ADP [cytosol] + H+ [cytosol] + Phosphate [cytosol] + Phosphatidylethanolamine (dihexadecanoyl, n-C16:0) [periplasm] | several | - | ACS45564_1 or ACS46881_1 | -
Phosphatidylethanolamine transport via ABC system (n-C16:1, periplasm) | ATP [cytosol] + H2O [cytosol] + Phosphatidylethanolamine (dihexadec-9enoyl, n-C16:1) [cytosol] -> ADP [cytosol] + H+ [cytosol] + Phosphate [cytosol] + Phosphatidylethanolamine (dihexadec-9enoyl, n-C16:1) [periplasm] | several | - | ACS45564_1 or ACS46881_1 | -
Phosphatidylethanolamine transport via ABC system (n-C18:0, periplasm) | ATP [cytosol] + H2O [cytosol] + Phosphatidylethanolamine (dioctadecanoyl, n-C18:0) [cytosol] -> ADP [cytosol] + H+ [cytosol] + Phosphate [cytosol] + Phosphatidylethanolamine (dioctadecanoyl, n-C18:0) [periplasm] | several | - | ACS45564_1 or ACS46881_1 | -
Phosphatidylethanolamine transport via ABC system (n-C18:1, periplasm) | ATP [cytosol] + H2O [cytosol] + Phosphatidylethanolamine (dioctadec-11-enoyl, n-C18:1) [cytosol] -> ADP [cytosol] + H+ [cytosol] + Phosphate [cytosol] + Phosphatidylethanolamine (dioctadec-11-enoyl, n-C18:1) [periplasm] | several | - | ACS45564_1 or ACS46881_1 | -
Phosphatidylglycerophosphate transport via ABC system (n-C16:0, periplasm) | ATP [cytosol] + H2O [cytosol] + Phosphatidylglycerophosphate (dihexadecanoyl, n-C16:0) [cytosol] -> ADP [cytosol] + H+ [cytosol] + Phosphate [cytosol] + Phosphatidylglycerophosphate (dihexadecanoyl, n-C16:0) [periplasm] | several | - | ACS45564_1 or ACS46881_1 | -
L-phenylalanine reversible transport via proton symport (periplasm) | H+ [periplasm] + L-Phenylalanine [periplasm] <-> H+ [cytosol] + L-Phenylalanine [cytosol] | several | - | ACS45554_1 | -
Phosphate transport in via three Na+ symporter (periplasm) | 3 Sodium [periplasm] + Phosphate [periplasm] -> 3 Sodium [cytosol] + Phosphate [cytosol] | several | - | - | -
Putrescine transport in via proton symport | H+ [periplasm] + Putrescine [periplasm] -> H+ [cytosol] + Putrescine [cytosol] | several | - | ACS45824_1 | -
Salmochelin S4 transport via ABC system periplasm | ATP [cytosol] + H2O [cytosol] + Salmochelin-S4 [cytosol] -> ADP [cytosol] + H+ [cytosol] + Phosphate [cytosol] + Salmochelin-S4 [periplasm] | several | - | ACS45552_1 or ACS46647_1 | -
Sucrose transport via PEP:Pyr  (periplasm) | Phosphoenolpyruvate [cytosol] + Sucrose [periplasm] -> Pyruvate [cytosol] + Sucrose 6-phosphate [cytosol] | several | - | - | -
Thymidine transport in via proton symport (periplasm) | H+ [periplasm] + Thymidine [periplasm] <-> H+ [cytosol] + Thymidine [cytosol] | several | - | - | -
L-tryptophan reversible transport via proton symport (periplasm) | H+ [periplasm] + L-Tryptophan [periplasm] <-> H+ [cytosol] + L-Tryptophan [cytosol] | several | - | ACS45554_1 | -
L-tyrosine reversible transport via proton symport (periplasm) | H+ [periplasm] + L-Tyrosine [periplasm] <-> H+ [cytosol] + L-Tyrosine [cytosol] | several | - | ACS45554_1 | -
Uracil transport in via proton symport (periplasm) | H+ [periplasm] + Uracil [periplasm] -> H+ [cytosol] + Uracil [cytosol] | several | - | ACS46407_1 | -
D-xylose transport in via proton symport (periplasm) | H+ [periplasm] + D-Xylose [periplasm] -> H+ [cytosol] + D-Xylose [cytosol] | several | - | ACS46923_1 | -
D-arabinose transport via proton symport (periplasm) | H+ [periplasm] + D Arabinose [periplasm] -> H+ [cytosol] + D Arabinose [cytosol] | several | - | - | -
D-arabinose transport via proton antiport (periplasm) | H+ [periplasm] + D Arabinose [cytosol] -> H+ [cytosol] + D Arabinose [periplasm] | several | - | ACS45503_1 or ACS45547_1 | -
Glutathione export via ABC system (cytoplasm to periplasm) | ATP [cytosol] + Reduced glutathione [cytosol] + H2O [cytosol] -> ADP [cytosol] + H+ [cytosol] + Phosphate [cytosol] + Reduced glutathione [periplasm] | several | - | - | -
Reduced glutathione via ABC system (periplasm) | ATP [cytosol] + H2O [cytosol] + Reduced glutathione [periplasm] -> ADP [cytosol] + Reduced glutathione [cytosol] + H+ [cytosol] + Phosphate [cytosol] | several | - | ACS45933_1 and ACS46499_1 and ACS46500_1 and ACS46549_1 | -
Melibiose transport in via symport (periplasm) | H+ [periplasm] + Melibiose [periplasm] -> H+ [cytosol] + Melibiose [cytosol] | several | - | ACS45533_1 or ACS45854_1 | -
Melibiose transport in via antiport (periplasm) | Melibiose [cytosol] + H+ [periplasm] -> H+ [cytosol] + Melibiose [periplasm] | several | - | ACS45503_1 | -